SRR9206471.asm1 (Gibbons-Lab/2021_microbiome_course_data): Glycine, serine and threonine metabolism
Organism: an organism or community that the file does not name
6 reactions and 8 genes.
The model file names no subsystems; reactions are grouped by the subsystem or pathway that their identifiers have in BiGG, VMH, KEGG or MetaCyc, so a group may be only a fragment of its pathway.

reaction | equation | compartment | EC | gene rule | PMID
CHOLD3 | Choline + Nicotinamide adenine dinucleotide phosphate → Betaine aldehyde + H+ + Nicotinamide adenine dinucleotide phosphate - reduced | cytosol | - | k141_15_3 | -
Glycine-cleavage complex | Glycine + H+ + Lipoylprotein S2X → S Aminomethyldihydrolipoylprotein CH6NS2X + CO2 | cytosol | 1.4.4.2 | k141_149_55 or (k141_129_13 and k141_149_55) or (k141_149_55 and k141_72_25 and k141_8_50) | -
2-Oxobutanoate dehydrogenase, cytosolic | 2-Oxobutanoate + Coenzyme A + Nicotinamide adenine dinucleotide → CO2 + Nicotinamide adenine dinucleotide - reduced + Propanoyl-CoA | cytosol | - | k141_72_25 or k141_77_28 | -
SERDA | L-Serine → 2-aminoprop-2-enoate + H2O + H+ | cytosol | - | k141_136_94 | -
APDH | 2-aminoprop-2-enoate + H2O + H+ → Ammonium + Pyruvate | cytosol | - | - | -
Serine racemase | L-Serine ⇌ D-Serine | cytosol | 5.1.1.10, 5.1.1.18 | k141_18_50 | -

Genes: k141_15_3, k141_149_55, k141_129_13, k141_72_25, k141_8_50, k141_77_28, k141_136_94, k141_18_50